One subsystem of ECOR11_model (tsuruubi/ECORMA), a genome-scale metabolic model of an organism or community that the file does not name: 6 reactions and 1 gene.
The model file names no subsystems; reactions are grouped by the subsystem or pathway that their identifiers have in BiGG, VMH, KEGG or MetaCyc, so a group may be only a fragment of its pathway.

1. Nicotinic acid 6 Hydroxylase
   Nicotinate + 0.5 O2 => 6-Hydroxynicotinate  (cytosol)
   Genes: ECOR11_cds_4232
   MetaNetX MNXR101859

2. 6 hydroxynicotinic acid monooxygenase, EC 1.14.13.114
   6-Hydroxynicotinate + 2 H+ + NADH + O2 => CO2 + 2,5-Dihydroxypyridine + H2O + NAD+  (cytosol)
   Rhea 27333, 27334; KEGG R08764; MetaNetX MNXR95097

3. 2 5 dihydroxypyridine dioxygenase, EC 1.13.11.9
   2,5-Dihydroxypyridine + O2 => H+ + N-Formyl maleamic acid  (cytosol)
   Rhea 27522, 27523; KEGG R09125; MetaNetX MNXR103381

4. N Formyl maleate deformylase, EC 3.5.1.106
   H2O + N-Formyl maleamic acid => Formate + H+ + Maleamate  (cytosol)
   Rhea 30843, 30844; KEGG R09126; MetaNetX MNXR101944

5. Pyrazinamidase, EC 3.5.1.107
   H2O + Maleamate => Maleate + Ammonium  (cytosol)
   Rhea 27385, 27386; KEGG R03540; MetaNetX MNXR101345

6. Maleate cis trans isomerase, EC 5.2.1.1
   Maleate <=> Fumarate  (cytosol)
   Rhea 13169, 13170; KEGG R01087; MetaNetX MNXR101342

Subsystem: Aromatic Compounds Degradation, Nicotinic acid pathway